Aliivibrio_sp_A13_bc59_testmultiplegenomes (TheMEMOLab/SalmonMicrobialGenomeAtlas_SMGA): Cholesterol metabolism
Organism: an organism or community that the file does not name
5 reactions and 4 genes.

- Dimethylallyl diphosphate + Isopentenyl diphosphate → Geranyl diphosphate + Diphosphate in the cytosol. Dimethylallyltranstransferase (EC 2.5.1.1), encoded by Aliivibrio_sp._A13_bc59__testmultiplegenomes.RAST.CDS.285.
- Geranyl diphosphate + Isopentenyl diphosphate → Farnesyl diphosphate + Diphosphate in the cytosol. Geranyltranstransferase (EC 2.5.1.10), encoded by Aliivibrio_sp._A13_bc59__testmultiplegenomes.RAST.CDS.285.
- Farnesyl diphosphate + Isopentenyl diphosphate → Diphosphate + trans,trans,cis-Geranylgeranyl diphosphate in the cytosol. Farnesyltranstransferase (Trans, Trans, Cis-Geranylgeranyl Diphosphate-Generating) (EC 2.5.1.-), encoded by Aliivibrio_sp._A13_bc59__testmultiplegenomes.RAST.CDS.1711.
- Farnesyl diphosphate + 5 Isopentenyl diphosphate → all-trans-Octaprenyl diphosphate + 5 Diphosphate in the cytosol. Octaprenyl pyrophosphate synthase (EC 2.5.1.90), encoded by Aliivibrio_sp._A13_bc59__testmultiplegenomes.RAST.CDS.2584.
- CoA + (R)-mevalonate + 2 NADP+ ⇌ 2 H+ + Hydroxymethylglutaryl-CoA + 2 NADPH in the cytosol. (R)-Mevalonate:NADP+ Oxidoreductase (Coa Acylating), encoded by Aliivibrio_sp._A13_bc59__testmultiplegenomes.RAST.CDS.2927.